Cholesterol metabolism in Escherichia coli MS 21 1
Subsystem of AGORA2 Escherichia coli MS 21 1, a genome-scale metabolic model of Escherichia coli MS 21 1, version 2.01. It holds 5 reactions and 4 genes.

- Dimethylallyl diphosphate + Isopentenyl diphosphate -> Geranyl diphosphate + Diphosphate in the cytosol. Dimethylallyltranstransferase (EC 2.5.1.1), encoded by unknown gene and HMPREF9530_RS12175 and unknown gene and HMPREF9530_RS16395. Rhea 22411; KEGG R01658; MetaNetX MNXR97512.
- Geranyl diphosphate + Isopentenyl diphosphate -> Farnesyl diphosphate + Diphosphate in the cytosol. Geranyltranstransferase (EC 2.5.1.10), encoded by (HMPREF9530_RS16395 and unknown genes and HMPREF9530_RS12175) or HMPREF9530_RS16395. Rhea 19364; KEGG R02003; MetaNetX MNXR99634.
- Farnesyl diphosphate + Isopentenyl diphosphate -> 2-trans,6-trans,10-trans-geranylgeranyl diphosphate(3-) + Diphosphate in the cytosol. Farnesyltranstransferase (EC 2.5.1.29), encoded by HMPREF9530_RS12175. MetaNetX MNXR55435.
- Farnesyl diphosphate + Isopentenyl diphosphate -> Diphosphate + trans,trans,cis-Geranylgeranyl diphosphate in the cytosol. Farnesyltranstransferase (Trans, Trans, Cis-Geranylgeranyl Diphosphate-Generating) (EC 2.5.1.-), encoded by HMPREF9530_RS10290. MetaNetX MNXR99666.
- H+ + NADH + O2 + squalene -> (S)-2,3-epoxysqualene + H2O + NAD+ in the cytosol. Squalene epoxidase (nad[c]), encoded by WP_001361705.1. MetaNetX MNXR4898.

Genes: HMPREF9530_RS12175, HMPREF9530_RS16395, HMPREF9530_RS10290, WP_001361705.1